One carbon pool by folate in Saccharomyces cerevisiae S288C
Subsystem of Model Exported from COBRA Toolbox (hongzhonglu/yeast_GEM_multi_omics_analysis), a genome-scale metabolic model of Saccharomyces cerevisiae S288C. It holds 3 reactions and 3 genes.

1. 5,10-methylenetetrahydrofolate reductase (NADPH) (r_0080)
   5,10-methylenetetrahydrofolate + H+ + NADPH -> 5-methyltetrahydrofolate + NADP(+)  (cytoplasm)
   Genes: MET13 [YGL125W] or MET12 [YPL023C]
   Note: model.S(601,63) curated (PR #222)

2. methylenetetrahydrofolate dehydrogenase (NADP) (r_0732)
   5,10-methylenetetrahydrofolate + NADP(+) <-> 5,10-methenyl-THF + NADPH  (cytoplasm)
   Genes: ADE3 [YGR204W]

3. methenyltetrahydrofolate cyclohydrolase (r_0725)
   5,10-methenyl-THF + H2O <-> 10-formyl-THF + H+  (cytoplasm)
   Genes: ADE3 [YGR204W]

Genes: MET13, MET12, ADE3